Path2Models BMID000000140483: Arachidonic acid metabolism
Organism: Yersinia pseudotuberculosis serotype IB (strain PB1/+)
4 reactions and 4 genes.
The model assigns no subsystems; reactions are grouped by the KEGG pathway of their KEGG reaction, so a group may be only a fragment of its pathway. Arrows are two-way because the pipeline did not curate directions.

1. Glutathione: 15-HPETE oxidoreductase, EC 1.11.1.9
   15(S)-HPETE(1-) + 2 glutathione ⇌ glutathione disulfide(2-) + H2O + 15(S)-HETE(1-)  (intracellular)
   Genes: YPTS_2407

2. Glutathione: 5-HPETE oxidoreductase, EC 1.11.1.9
   2 glutathione + 5(S)-HPTE ⇌ glutathione disulfide(2-) + H2O + 5-hydroxy-6E,8Z,11Z,14Z-icosatetraenoate  (intracellular)
   Genes: YPTS_2407

3. Phosphatidylcholine 2-acylhydrolase, EC 3.1.1.4
   arachidonate + 1-acylglycerophosphocholine ⇌ a 1,2-diacyl-sn-glycero-3-phosphocholine + H2O  (intracellular)
   Genes: YPTS_0216

4. (5-Glutamyl)-peptide:amino-acid 5-glutamyltransferase, EC 2.3.2.2
   H(+) + an L-amino acid + leukotriene C4 ⇌ 5-L-glutamyl amino acid + leukotriene D4  (intracellular)
   Genes: YPTS_0965 or MetaCyc_GHIH_1075_MONOMER

Genes: YPTS_2407, YPTS_0216, YPTS_0965, MetaCyc_GHIH_1075_MONOMER